GCA_002222615.2 (dienerlab/2026_strain_course): folate polyglutamylation
Organism: an organism or community that the file does not name
5 reactions and 3 genes.

reaction | equation | compartment | EC | gene rule | PMID
rxn01603_c0: 7,8-dihydropteroate:L-glutamate ligase (ADP-forming) | ATP + L-Glutamate + Dihydropteroate => H+ + ADP + Phosphate + Dihydrofolate | cytosol | 6.3.2.12 | CP022412_2_2927 | -
rxn00690_c0: Formate:tetrahydrofolate ligase (ADP-forming) | ATP + Formate + Tetrahydrofolate => ADP + Phosphate + 10-Formyltetrahydrofolate | cytosol | 6.3.4.3 | CP022412_2_2500 | -
rxn01210_c0: 10-Formyltetrahydrofolate:L-glutamate ligase (ADP-forming) | ATP + L-Glutamate + 10-Formyltetrahydrofolate => H+ + ADP + Phosphate + 10-Formyl-THF-L-glutamate | cytosol | 6.3.2.12 | CP022412_2_2927 | -
rxn00692_c0: 5,10-Methylenetetrahydrofolate:glycine hydroxymethyltransferase | H2O + Glycine + 5-10-Methylenetetrahydrofolate <=> L-Serine + Tetrahydrofolate | cytosol | 2.1.2.1 | CP022412_2_2501 | -
rxn15964_c0: 5,10-methylenetetrahydromethanopterin:glycine hydroxymethyltransferase | L-Serine + H4MPT => H2O + Glycine + 5,10-Methylenetetrahydromethanopterin | cytosol | 2.1.2.1 | CP022412_2_2501 | - Closed in the default model.

Genes: CP022412_2_2500, CP022412_2_2501, CP022412_2_2927